SRR9274838.asm1 (Gibbons-Lab/2021_microbiome_course_data): Transport, ABC system
Organism: an organism or community that the file does not name
5 reactions and 4 genes.
The model file names no subsystems; reactions are grouped by the subsystem or pathway that their identifiers have in BiGG, VMH, KEGG or MetaCyc, so a group may be only a fragment of its pathway.

1. GABA transport via ABC system  periplasm
   4-Aminobutanoate [periplasm] + ATP [cytosol] + H2O [cytosol] => 4-Aminobutanoate [cytosol] + ADP [cytosol] + H+ [cytosol] + Phosphate [cytosol]
   Genes: k141_21_13

2. Carnosine transport via ABC system  periplasm
   ATP [cytosol] + L-Carnosine [periplasm] + H2O [cytosol] => ADP [cytosol] + L-Carnosine [cytosol] + H+ [cytosol] + Phosphate [cytosol]

3. Phenylacetaldehyde transport via ABC system  periplasm
   ATP [cytosol] + H2O [cytosol] + Phenylacetaldehyde [periplasm] => ADP [cytosol] + H+ [cytosol] + Phenylacetaldehyde [cytosol] + Phosphate [cytosol]
   Genes: k141_280_106

4. Phenyl ethylamine transport via ABC system  periplasm
   ATP [cytosol] + H2O [cytosol] + Phenethylamine [periplasm] => ADP [cytosol] + H+ [cytosol] + Phenethylamine [cytosol] + Phosphate [cytosol]
   Genes: k141_280_106

5. Siroheme transport via ABC system  periplasm to cytosol
   ATP [cytosol] + H2O [cytosol] + Siroheme [periplasm] => ADP [cytosol] + H+ [cytosol] + Phosphate [cytosol] + Siroheme [cytosol]
   Genes: k141_149_22 and k141_93_6